Pentose phosphate pathway in Streptococcus mitis SK569
Subsystem of AGORA2 Streptococcus mitis SK569, a genome-scale metabolic model of Streptococcus mitis SK569, version 2.01. It holds 17 reactions and 23 genes.

1. beta-D-Glucose-6-phosphateNADP+ 1-oxoreductase (G6PBDH), EC 1.1.1.49
   beta-D-glucose 6-phosphate + NADP+ <-> 6-phospho-D-glucono-1,5-lactone + H+ + NADPH  (cytosol)
   Genes: 1035187.4.1347_46.peg

2. 6-Phosphogluconolactonase (PGL), EC 3.1.1.31
   6-phospho-D-glucono-1,5-lactone + H2O -> 6-Phospho-D-gluconate + H+  (cytosol)
   Genes: 1035187.4.989_32.peg

3. Phosphogluconate Dehydrogenase (GND), EC 1.1.1.351, 1.1.1.44
   6-Phospho-D-gluconate + NADP+ -> CO2 + NADPH + D-ribulose 5-phosphate(2-)  (cytosol)
   Genes: 1035187.4.920_18.peg

4. Ribulose 5-Phosphate 3-Epimerase (RPE), EC 5.1.3.1
   D-ribulose 5-phosphate(2-) <-> D-xylulose 5-phosphate(2-)  (cytosol)
   Genes: (HMPREF9959_RS11235 or WP_000085009.1) or (WP_000131449.1 or HMPREF9959_RS07615)

5. Transketolase (TKT1), EC 2.2.1.1
   alpha-D-Ribose 5-phosphate + D-xylulose 5-phosphate(2-) <-> Glyceraldehyde 3-phosphate + Sedoheptulose 7-phosphate  (cytosol)
   Genes: 1035187.4.688_42.peg

6. 2-Deoxy-D-ribose-5-phosphate acetaldehyde-lyase (DRPAr), EC 4.1.2.4
   2-deoxy-D-ribose 5-phosphate(2-) <-> Acetaldehyde + Glyceraldehyde 3-phosphate  (cytosol)
   Genes: HMPREF9959_RS07760

7. Transketolase (TKT2), EC 2.2.1.1
   D-Erythrose 4-phosphate + D-xylulose 5-phosphate(2-) <-> D-Fructose 6-phosphate + Glyceraldehyde 3-phosphate  (cytosol)
   Genes: 1035187.4.688_42.peg

8. ATPSedoheptulose 7-phosphate 1-phosphotransferase (PFK_3), EC 2.7.1.11
   ATP + Sedoheptulose 7-phosphate -> ADP + H+ + Sedoheptulose 1,7-bisphosphate  (cytosol)
   Genes: HMPREF9959_RS08055

9. Sedoheptulose 1,7-bisphosphate D-glyceraldehyde-3-phosphate-lyase (FBA3), EC 4.1.2.13
   Sedoheptulose 1,7-bisphosphate <-> Dihydroxyacetone phosphate + D-Erythrose 4-phosphate  (cytosol)
   Genes: HMPREF9959_RS07300

10. Ribose-5-Phosphate Isomerase (RPI), EC 5.3.1.6
   alpha-D-Ribose 5-phosphate <-> D-ribulose 5-phosphate(2-)  (cytosol)
   Genes: 1035187.4.950_39.peg

11. glucose 6-phosphate dehydrogenase (G6PDH2)
   D-Glucose 6-phosphate + NADP+ -> 6-phospho-D-glucono-1,5-lactone + H+ + NADPH  (cytosol)
   Genes: 1035187.4.1347_46.peg

12. ATP:Sedoheptulose 1-Phosphotransferase (HMR_9800), EC 2.7.1.3
   Sedoheptulose + ATP <-> Sedoheptulose 1-phosphate + ADP + H+  (cytosol)
   Genes: HMPREF9959_RS07740

13. Phosphopentomutase (PPM), EC 5.4.2.-, 5.4.2.2, 5.4.2.7
   alpha-D-Ribose 1-phosphate <-> alpha-D-Ribose 5-phosphate  (cytosol)
   Genes: HMPREF9959_RS07705 or WP_000033127.1

14. Phosphoribosylpyrophosphate Synthetase (PRPPS), EC 2.7.6.1
   ATP + alpha-D-Ribose 5-phosphate <-> AMP + H+ + 5-Phospho-alpha-D-ribose 1-diphosphate  (cytosol)
   Genes: HMPREF9959_RS09655 or WP_000010167.1 or HMPREF9959_RS09370

15. D-Ribulokinase (RBK_D), EC 2.7.1.47
   ATP + D-ribulose -> ADP + H+ + D-ribulose 5-phosphate(2-)  (cytosol)
   Genes: WP_000202463.1 or WP_001148667.1 or HMPREF9959_RS08930 or HMPREF9959_RS08965

16. Xylitol Dehydrogenase (D-Xyulose-Forming) (XYLTD_Dr), EC 1.1.1.9
   NAD+ + xylitol <-> H+ + NADH + D-xylulose  (cytosol)
   Genes: HMPREF9959_RS09865

17. 2-Deoxy-D-Ribose 1-Phosphate 1, 5-Phosphomutase Ec:5.4.2.7 (r0570)
   2-Deoxy-D-ribose 1-phosphate <-> 2-deoxy-D-ribose 5-phosphate(2-)  (cytosol)
   Genes: WP_000033127.1 or HMPREF9959_RS07705

Genes: HMPREF9959_RS07760, HMPREF9959_RS07300, 1035187.4.1347_46.peg, 1035187.4.920_18.peg, HMPREF9959_RS07740, HMPREF9959_RS08055, 1035187.4.989_32.peg, HMPREF9959_RS07705, WP_000033127.1, HMPREF9959_RS09655, WP_000010167.1, HMPREF9959_RS09370, WP_000202463.1, WP_001148667.1, HMPREF9959_RS08930, HMPREF9959_RS08965, HMPREF9959_RS11235, WP_000085009.1, WP_000131449.1, HMPREF9959_RS07615, 1035187.4.950_39.peg, 1035187.4.688_42.peg, HMPREF9959_RS09865